One subsystem of blankName (saracardoso/Metabolic_Models), a genome-scale metabolic model of Homo sapiens: 62 reactions and 71 genes.

1. MAR02029, EC 1.14.14.1
   2 H+ + O2 + testosterone => 19-hydroxytestosterone + H2O  (cytosol)
   Genes: CYP3A43 or CYP2D6 or CYP3A5 or CYP2C18 or CYP2E1 or CYP2J2 or CYP19A1 or CYP1B1 or CYP2C9 or CYP2C8 or CYP1A1 or CYP1A2 or CYP4B1 or CYP2U1 or CYP3A4 or CYP3A7 or CYP2C19 or CYP2S1 or CYP4F11 or CYP4Z1 or CYP4F12 or CYP4X1 or CYP4F8 or CYP2B6 or CYP2F1 or CYP2A13 or CYP2A7 or CYP2A6 or CYP3A7-CYP3A51P

2. MAR02030, EC 1.14.14.1
   19-hydroxytestosterone + 2 H+ + O2 => 19-oxo-testosterone + 2 H2O  (cytosol)
   Genes: CYP3A43 or CYP2D6 or CYP3A5 or CYP2C18 or CYP2E1 or CYP2J2 or CYP19A1 or CYP1B1 or CYP2C9 or CYP2C8 or CYP1A1 or CYP1A2 or CYP4B1 or CYP2U1 or CYP3A4 or CYP3A7 or CYP2C19 or CYP2S1 or CYP4F11 or CYP4Z1 or CYP4F12 or CYP4X1 or CYP4F8 or CYP2B6 or CYP2F1 or CYP2A13 or CYP2A7 or CYP2A6 or CYP3A7-CYP3A51P Closed in the default model.

3. MAR02031, EC 1.14.14.1
   19-oxo-testosterone + NADPH + O2 => estradiol-17beta + formate + H2O + NADP+  (cytosol)
   Genes: CYP3A43 or CYP2D6 or CYP3A5 or CYP2C18 or CYP2E1 or CYP2J2 or CYP19A1 or CYP1B1 or CYP2C9 or CYP2C8 or CYP1A1 or CYP1A2 or CYP4B1 or CYP2U1 or CYP3A4 or CYP3A7 or CYP2C19 or CYP2S1 or CYP4F11 or CYP4Z1 or CYP4F12 or CYP4X1 or CYP4F8 or CYP2B6 or CYP2F1 or CYP2A13 or CYP2A7 or CYP2A6 or CYP3A7-CYP3A51P
   MetaNetX MNXR135211 Closed in the default model.

4. MAR02042, EC 1.14.14.1
   estradiol-17beta + H+ + NADPH + O2 => 2-hydroxyestradiol-17beta + H2O + NADP+  (cytosol)
   Genes: CYP3A43 or CYP2D6 or CYP3A5 or CYP2C18 or CYP2E1 or CYP2J2 or CYP19A1 or CYP1B1 or CYP2C9 or CYP2C8 or CYP1A1 or CYP1A2 or CYP4B1 or CYP2U1 or CYP3A4 or CYP3A7 or CYP2C19 or CYP2S1 or CYP4F11 or CYP4Z1 or CYP4F12 or CYP4X1 or CYP4F8 or CYP2B6 or CYP2F1 or CYP2A13 or CYP2A7 or CYP2A6
   Evidence: PMID 9380738
   KEGG R03090; MetaNetX MNXR103767

5. MAR02044, EC 2.1.1.6
   2-hydroxy-3-methoxy-17beta-estradiol + H+ + SAH <=> 2-hydroxyestradiol-17beta + SAM  (cytosol)
   Genes: COMT or LRRC51 or TOMT
   Evidence: PMID 9380738, 11559542, 9380738, 11559542, 11559542, 9380738, 9380738, 11559542
   KEGG R04764; MetaNetX MNXR103524

6. MAR02045, EC 2.1.1.6
   2-hydroxyestradiol-17beta + SAM <=> 2-methoxyestradiol-17beta + H+ + SAH  (cytosol)
   Genes: COMT or LRRC51 or TOMT
   Evidence: PMID 11559542
   KEGG R04764; MetaNetX MNXR103664

7. MAR02099, EC 1.11.1.7, 1.11.1.8, 1.11.2.2
   17beta-estradiol-2,3-semiquinone + 2 H2O <=> 2-hydroxyestradiol-17beta + H+ + H2O2  (cytosol)
   Genes: MPO or TPO or PRDX6 or EPX or LPO

8. MAR02046, EC 1.14.13.67
   estradiol-17beta + H+ + NADPH + O2 => 4-hydroxy-17beta-estradiol + H2O + NADP+  (cytosol)
   Genes: CYP3A4
   Evidence: PMID 1449532, 9380738, 9380738, 1449532, 1449532, 9380738, 9380738, 1449532
   MetaNetX MNXR102261

9. MAR02048, EC 2.1.1.6
   4-hydroxy-17beta-estradiol + SAM <=> 4-methoxy-17beta-estradiol + H+ + SAH  (cytosol)
   Genes: COMT or LRRC51 or TOMT
   Evidence: PMID 9380738, 11559542, 11559542, 11559542, 11559542, 9380738, 9380738, 9380738
   MetaNetX MNXR103525

10. MAR02088, EC 1.11.1.7, 1.11.1.8, 1.11.2.2
   17beta-estradiol-3,4-semiquinone + 2 H2O <=> 4-hydroxy-17beta-estradiol + H2O2  (cytosol)
   Genes: MPO or TPO or PRDX6 or EPX or LPO

11. MAR02032, EC 1.14.14.1
   4-androstene-3,17-dione + 2 H+ + O2 => 19-hydroxyandrostenedione + H2O  (cytosol)
   Genes: CYP3A43 or CYP2D6 or CYP3A5 or CYP2C18 or CYP2E1 or CYP2J2 or CYP19A1 or CYP1B1 or CYP2C9 or CYP2C8 or CYP1A1 or CYP1A2 or CYP4B1 or CYP2U1 or CYP3A4 or CYP3A7 or CYP2C19 or CYP2S1 or CYP4F11 or CYP4Z1 or CYP4F12 or CYP4X1 or CYP4F8 or CYP2B6 or CYP2F1 or CYP2A13 or CYP2A7 or CYP2A6 or CYP3A7-CYP3A51P
   KEGG R04759

12. MAR02033, EC 1.14.14.1
   19-hydroxyandrostenedione + 2 H+ + O2 => 19-oxoandrostenedione + 2 H2O  (cytosol)
   Genes: CYP3A43 or CYP2D6 or CYP3A5 or CYP2C18 or CYP2E1 or CYP2J2 or CYP19A1 or CYP1B1 or CYP2C9 or CYP2C8 or CYP1A1 or CYP1A2 or CYP4B1 or CYP2U1 or CYP3A4 or CYP3A7 or CYP2C19 or CYP2S1 or CYP4F11 or CYP4Z1 or CYP4F12 or CYP4X1 or CYP4F8 or CYP2B6 or CYP2F1 or CYP2A13 or CYP2A7 or CYP2A6 or CYP3A7-CYP3A51P

13. MAR02034, EC 1.14.14.1
   19-oxoandrostenedione + NADPH + O2 => estrone + formate + H2O + NADP+  (cytosol)
   Genes: CYP3A43 or CYP2D6 or CYP3A5 or CYP2C18 or CYP2E1 or CYP2J2 or CYP19A1 or CYP1B1 or CYP2C9 or CYP2C8 or CYP1A1 or CYP1A2 or CYP4B1 or CYP2U1 or CYP3A4 or CYP3A7 or CYP2C19 or CYP2S1 or CYP4F11 or CYP4Z1 or CYP4F12 or CYP4X1 or CYP4F8 or CYP2B6 or CYP2F1 or CYP2A13 or CYP2A7 or CYP2A6 or CYP3A7-CYP3A51P
   KEGG R02351; MetaNetX MNXR134312

14. MAR02036, EC 1.1.1.62
   estrone + H+ + NADPH => estradiol-17beta + NADP+  (cytosol)
   Genes: HSD17B6 or HSD17B2 or HSD17B1 or HSD17B7 or HSD17B12 or HSD17B11 or HSD17B8
   Evidence: PMID 19027824
   KEGG R02353; MetaNetX MNXR100715 Closed in the default model.

15. MAR02037, EC 2.8.2.4
   estrone + PAPS => estrone 3-sulfate + H+ + PAP  (cytosol)
   Genes: SULT1E1 or SULT1A1 or SULT1A3
   KEGG R02350; MetaNetX MNXR107457

16. MAR02038, EC 3.1.6.1, 3.1.6.2
   estrone 3-sulfate + H2O => estrone + H+ + sulfate  (cytosol)
   Genes: ARSD or STS or ARSL
   Rhea 31056, 31055; KEGG R03980; MetaNetX MNXR108566 Closed in the default model.

17. MAR02049, EC 1.14.13.67
   estrone + H+ + NADPH + O2 => 4-hydroxyestrone + H2O + NADP+  (cytosol)
   Genes: CYP3A4
   Evidence: PMID 9380738, 1449532, 9380738, 9380738, 9380738, 1449532, 1449532, 1449532
   MetaNetX MNXR103522

18. MAR02052, EC 2.1.1.6
   4-hydroxyestrone + SAM <=> 4-methoxyestrone + H+ + SAH  (cytosol)
   Genes: COMT or LRRC51 or TOMT
   Evidence: PMID 9380738, 11559542, 11559542, 11559542, 9380738, 11559542, 9380738, 9380738
   MetaNetX MNXR103526

19. MAR02076, EC 1.11.1.7, 1.11.1.8, 1.11.2.2
   4-hydroxyestrone + H+ + H2O2 <=> estrone-3,4-semiquinone + 2 H2O  (cytosol)
   Genes: MPO or TPO or PRDX6 or EPX or LPO

20. MAR02079
   estrone-3,4-semiquinone + O2 => estrone-3,4-quinone + H+ + O2-  (cytosol)
   Evidence: PMID 9380738, 9380738, 9380738
   MetaNetX MNXR103533

21. MAR02083, EC 2.5.1.18
   4-hydroxyestrone-2-S-glutathione <=> estrone-3,4-quinone + GSH  (cytosol)
   Genes: MGST1 or GSTO2 or GSTP1 or MGST2 or GSTT2 or GSTZ1 or GSTT2B or GSTM1 or GSTM5 or GSTM3 or MGST3 or GSTO1 or HPGDS or GSTM4 or GSTA4 or GSTA3 or GSTA5 or GSTK1 or GSTM2 or GSTA1 or GSTA2
   Evidence: PMID 9380738, 12119004, 12119004, 12119004, 9380738, 12119004, 9380738, 9380738
   MetaNetX MNXR103550

22. MAR02068, EC 2.5.1.18
   2-hydroxyestrone-1-S-glutathione <=> estrone-2,3-quinone + GSH  (cytosol)
   Genes: MGST1 or GSTO2 or GSTP1 or MGST2 or GSTT2 or GSTZ1 or GSTT2B or GSTM1 or GSTM5 or GSTM3 or MGST3 or GSTO1 or HPGDS or GSTM4 or GSTA4 or GSTA3 or GSTA5 or GSTK1 or GSTM2 or GSTA1 or GSTA2
   Evidence: PMID 9380738, 12119004, 12119004, 12119004, 12119004, 9380738, 9380738, 9380738
   MetaNetX MNXR103548

23. MAR02072, EC 2.5.1.18
   2-hydroxyestrone-4-S-glutathione <=> estrone-2,3-quinone + GSH  (cytosol)
   Genes: MGST1 or GSTO2 or GSTP1 or MGST2 or GSTT2 or GSTZ1 or GSTT2B or GSTM1 or GSTM5 or GSTM3 or MGST3 or GSTO1 or HPGDS or GSTM4 or GSTA4 or GSTA3 or GSTA5 or GSTK1 or GSTM2 or GSTA1 or GSTA2
   Evidence: PMID 9380738
   MetaNetX MNXR103651

24. MAR02095, EC 2.5.1.18
   17beta-estradiol-3,4-quinone + GSH <=> 4-hydroxy-17beta-estradiol-2-S-glutathione  (cytosol)
   Genes: MGST1 or GSTO2 or GSTP1 or MGST2 or GSTT2 or GSTZ1 or GSTT2B or GSTM1 or GSTM5 or GSTM3 or MGST3 or GSTO1 or HPGDS or GSTM4 or GSTA4 or GSTA3 or GSTA5 or GSTK1 or GSTM2 or GSTA1 or GSTA2
   Evidence: PMID 12119004, 9380738, 9380738, 12119004, 9380738, 12119004, 9380738, 12119004
   MetaNetX MNXR103549

25. MAR02106, EC 2.5.1.18
   17beta-estradiol-2,3-quinone + GSH <=> 2-hydroxy-17beta-estradiol-4-S-glutathione  (cytosol)
   Genes: MGST1 or GSTO2 or GSTP1 or MGST2 or GSTT2 or GSTZ1 or GSTT2B or GSTM1 or GSTM5 or GSTM3 or MGST3 or GSTO1 or HPGDS or GSTM4 or GSTA4 or GSTA3 or GSTA5 or GSTK1 or GSTM2 or GSTA1 or GSTA2
   Evidence: PMID 9705753
   MetaNetX MNXR103529

26. MAR02110, EC 2.5.1.18
   17beta-estradiol-2,3-quinone + GSH <=> 2-hydroxy-17beta-estradiol-1-S-glutathione  (cytosol)
   Genes: MGST1 or GSTO2 or GSTP1 or MGST2 or GSTT2 or GSTZ1 or GSTT2B or GSTM1 or GSTM5 or GSTM3 or MGST3 or GSTO1 or HPGDS or GSTM4 or GSTA4 or GSTA3 or GSTA5 or GSTK1 or GSTM2 or GSTA1 or GSTA2
   Evidence: PMID 9380738
   MetaNetX MNXR103650

27. MAR02053, EC 1.14.14.1
   estrone + H+ + NADPH + O2 => 16alpha-hydroxyestrone + H2O + NADP+  (cytosol)
   Genes: CYP3A43 or CYP2D6 or CYP3A5 or CYP2C18 or CYP2E1 or CYP2J2 or CYP19A1 or CYP1B1 or CYP2C9 or CYP2C8 or CYP1A1 or CYP1A2 or CYP4B1 or CYP2U1 or CYP3A4 or CYP3A7 or CYP2C19 or CYP2S1 or CYP4F11 or CYP4Z1 or CYP4F12 or CYP4X1 or CYP4F8 or CYP2B6 or CYP2F1 or CYP2A13 or CYP2A7 or CYP2A6
   Evidence: PMID 12038704, 10337002
   KEGG R02356; MetaNetX MNXR103638 Closed in the default model.

28. MAR02055, EC 1.14.13.67
   estrone + H+ + NADPH + O2 => 2-hydroxyestrone + H2O + NADP+  (cytosol)
   Genes: CYP3A4
   Evidence: PMID 9380738, 1449532, 9380738, 1449532, 9380738, 1449532, 9380738, 1449532
   KEGG R02355; MetaNetX MNXR103523

29. MAR02058, EC 2.1.1.6
   2-hydroxyestrone + SAM <=> 2-methoxyestrone + H+ + SAH  (cytosol)
   Genes: COMT or LRRC51 or TOMT
   Evidence: PMID 11559542, 9380738, 11559542, 9380738, 9380738, 11559542, 11559542, 9380738
   KEGG R04762; MetaNetX MNXR103527

30. MAR02060, EC 2.1.1.6
   2-hydroxy-3-methoxyestrone + H+ + SAH <=> 2-hydroxyestrone + SAM  (cytosol)
   Genes: COMT or LRRC51 or TOMT
   Evidence: PMID 9380738, 9380738, 11559542, 11559542, 9380738, 9380738, 11559542, 11559542
   MetaNetX MNXR103528

31. MAR02061, EC 1.11.1.7, 1.11.1.8, 1.11.2.2
   2-hydroxyestrone + H+ + H2O2 <=> estrone-2,3-semiquinone + 2 H2O  (cytosol)
   Genes: MPO or TPO or PRDX6 or EPX or LPO

32. MAR02064
   estrone-2,3-semiquinone + O2 => estrone-2,3-quinone + H+ + O2-  (cytosol)
   Evidence: PMID 9380738, 9380738, 9380738
   MetaNetX MNXR103532

33. MAR02043, EC 1.14.14.1
   estradiol-17beta + H+ + NADPH + O2 => 2-hydroxyestradiol-17beta + H2O + NADP+  (endoplasmic reticulum)
   Genes: CYP3A43 or CYP2D6 or CYP3A5 or CYP2C18 or CYP2E1 or CYP2J2 or CYP19A1 or CYP1B1 or CYP2C9 or CYP2C8 or CYP1A1 or CYP1A2 or CYP4B1 or CYP2U1 or CYP3A4 or CYP3A7 or CYP2C19 or CYP2S1 or CYP4F11 or CYP4Z1 or CYP4F12 or CYP4X1 or CYP4F8 or CYP2B6 or CYP2F1 or CYP2A13 or CYP2A7 or CYP2A6
   Evidence: PMID 9380738
   KEGG R03090; MetaNetX MNXR103767

34. MAR02047, EC 1.14.13.67
   estradiol-17beta + H+ + NADPH + O2 => 4-hydroxy-17beta-estradiol + H2O + NADP+  (endoplasmic reticulum)
   Genes: CYP3A4
   Evidence: PMID 1449532, 9380738, 9380738, 1449532, 1449532, 9380738, 9380738, 1449532

35. MAR02051, EC 1.14.13.67
   estrone + H+ + NADPH + O2 => 4-hydroxyestrone + H2O + NADP+  (endoplasmic reticulum)
   Genes: CYP3A4
   Evidence: PMID 9380738, 1449532, 9380738, 9380738, 9380738, 1449532, 1449532, 1449532
   MetaNetX MNXR103522

36. MAR02078, EC 1.11.1.7, 1.11.1.8, 1.11.2.2
   4-hydroxyestrone + H+ + H2O2 <=> estrone-3,4-semiquinone + 2 H2O  (endoplasmic reticulum)
   Genes: MPO or TPO or PRDX6 or EPX or LPO

37. MAR02054, EC 1.14.14.1
   estrone + H+ + NADPH + O2 => 16alpha-hydroxyestrone + H2O + NADP+  (endoplasmic reticulum)
   Genes: CYP3A43 or CYP2D6 or CYP3A5 or CYP2C18 or CYP2E1 or CYP2J2 or CYP19A1 or CYP1B1 or CYP2C9 or CYP2C8 or CYP1A1 or CYP1A2 or CYP4B1 or CYP2U1 or CYP3A4 or CYP3A7 or CYP2C19 or CYP2S1 or CYP4F11 or CYP4Z1 or CYP4F12 or CYP4X1 or CYP4F8 or CYP2B6 or CYP2F1 or CYP2A13 or CYP2A7 or CYP2A6
   Evidence: PMID 12038704, 10337002
   KEGG R02356; MetaNetX MNXR103638

38. MAR02057, EC 1.14.13.67
   estrone + H+ + NADPH + O2 => 2-hydroxyestrone + H2O + NADP+  (endoplasmic reticulum)
   Genes: CYP3A4
   Evidence: PMID 9380738, 1449532, 9380738, 1449532, 9380738, 1449532, 9380738, 1449532
   KEGG R02355; MetaNetX MNXR103523

39. MAR02059, EC 2.1.1.6
   2-hydroxyestrone + SAM <=> 2-methoxyestrone + H+ + SAH  (endoplasmic reticulum)
   Genes: COMT or LRRC51 or TOMT
   Evidence: PMID 11559542, 9380738, 11559542, 9380738, 9380738, 11559542, 11559542, 9380738
   KEGG R04762; MetaNetX MNXR103527

40. MAR02063, EC 1.11.1.7, 1.11.1.8, 1.11.2.2
   2-hydroxyestrone + H+ + H2O2 <=> estrone-2,3-semiquinone + 2 H2O  (endoplasmic reticulum)
   Genes: MPO or TPO or PRDX6 or EPX or LPO

41. MAR02069, EC 2.5.1.18
   2-hydroxyestrone-1-S-glutathione <=> estrone-2,3-quinone + GSH  (mitochondria)
   Genes: MGST1 or GSTO2 or GSTP1 or MGST2 or GSTT2 or GSTZ1 or GSTT2B or GSTM1 or GSTM5 or GSTM3 or MGST3 or GSTO1 or HPGDS or GSTM4 or GSTA4 or GSTA3 or GSTA5 or GSTK1 or GSTM2 or GSTA1 or GSTA2
   Evidence: PMID 9380738, 12119004, 12119004, 12119004, 12119004, 9380738, 9380738, 9380738
   MetaNetX MNXR103548

42. MAR02073, EC 2.5.1.18
   2-hydroxyestrone-4-S-glutathione <=> estrone-2,3-quinone + GSH  (mitochondria)
   Genes: MGST1 or GSTO2 or GSTP1 or MGST2 or GSTT2 or GSTZ1 or GSTT2B or GSTM1 or GSTM5 or GSTM3 or MGST3 or GSTO1 or HPGDS or GSTM4 or GSTA4 or GSTA3 or GSTA5 or GSTK1 or GSTM2 or GSTA1 or GSTA2
   Evidence: PMID 9380738
   MetaNetX MNXR103651

43. MAR02084, EC 2.5.1.18
   4-hydroxyestrone-2-S-glutathione <=> estrone-3,4-quinone + GSH  (mitochondria)
   Genes: MGST1 or GSTO2 or GSTP1 or MGST2 or GSTT2 or GSTZ1 or GSTT2B or GSTM1 or GSTM5 or GSTM3 or MGST3 or GSTO1 or HPGDS or GSTM4 or GSTA4 or GSTA3 or GSTA5 or GSTK1 or GSTM2 or GSTA1 or GSTA2
   Evidence: PMID 9380738, 12119004, 12119004, 12119004, 9380738, 12119004, 9380738, 9380738
   MetaNetX MNXR103550

44. MAR02096, EC 2.5.1.18
   17beta-estradiol-3,4-quinone + GSH <=> 4-hydroxy-17beta-estradiol-2-S-glutathione  (mitochondria)
   Genes: MGST1 or GSTO2 or GSTP1 or MGST2 or GSTT2 or GSTZ1 or GSTT2B or GSTM1 or GSTM5 or GSTM3 or MGST3 or GSTO1 or HPGDS or GSTM4 or GSTA4 or GSTA3 or GSTA5 or GSTK1 or GSTM2 or GSTA1 or GSTA2
   Evidence: PMID 12119004, 9380738, 9380738, 12119004, 9380738, 12119004, 9380738, 12119004
   MetaNetX MNXR103549

45. MAR02107, EC 2.5.1.18
   17beta-estradiol-2,3-quinone + GSH <=> 2-hydroxy-17beta-estradiol-4-S-glutathione  (mitochondria)
   Genes: MGST1 or GSTO2 or GSTP1 or MGST2 or GSTT2 or GSTZ1 or GSTT2B or GSTM1 or GSTM5 or GSTM3 or MGST3 or GSTO1 or HPGDS or GSTM4 or GSTA4 or GSTA3 or GSTA5 or GSTK1 or GSTM2 or GSTA1 or GSTA2
   Evidence: PMID 9705753
   MetaNetX MNXR103529

46. MAR02111, EC 2.5.1.18
   17beta-estradiol-2,3-quinone + GSH <=> 2-hydroxy-17beta-estradiol-1-S-glutathione  (mitochondria)
   Genes: MGST1 or GSTO2 or GSTP1 or MGST2 or GSTT2 or GSTZ1 or GSTT2B or GSTM1 or GSTM5 or GSTM3 or MGST3 or GSTO1 or HPGDS or GSTM4 or GSTA4 or GSTA3 or GSTA5 or GSTK1 or GSTM2 or GSTA1 or GSTA2
   Evidence: PMID 9380738
   MetaNetX MNXR103650

47. MAR02070, EC 2.5.1.18
   2-hydroxyestrone-1-S-glutathione <=> estrone-2,3-quinone + GSH  (endoplasmic reticulum)
   Genes: MGST1 or GSTO2 or GSTP1 or MGST2 or GSTT2 or GSTZ1 or GSTT2B or GSTM1 or GSTM5 or GSTM3 or MGST3 or GSTO1 or HPGDS or GSTM4 or GSTA4 or GSTA3 or GSTA5 or GSTK1 or GSTM2 or GSTA1 or GSTA2
   Evidence: PMID 9380738, 12119004, 12119004, 12119004, 12119004, 9380738, 9380738, 9380738
   MetaNetX MNXR103548

48. MAR02074, EC 2.5.1.18
   2-hydroxyestrone-4-S-glutathione <=> estrone-2,3-quinone + GSH  (endoplasmic reticulum)
   Genes: MGST1 or GSTO2 or GSTP1 or MGST2 or GSTT2 or GSTZ1 or GSTT2B or GSTM1 or GSTM5 or GSTM3 or MGST3 or GSTO1 or HPGDS or GSTM4 or GSTA4 or GSTA3 or GSTA5 or GSTK1 or GSTM2 or GSTA1 or GSTA2
   Evidence: PMID 9380738
   MetaNetX MNXR103651

49. MAR02085, EC 2.5.1.18
   4-hydroxyestrone-2-S-glutathione <=> estrone-3,4-quinone + GSH  (endoplasmic reticulum)
   Genes: MGST1 or GSTO2 or GSTP1 or MGST2 or GSTT2 or GSTZ1 or GSTT2B or GSTM1 or GSTM5 or GSTM3 or MGST3 or GSTO1 or HPGDS or GSTM4 or GSTA4 or GSTA3 or GSTA5 or GSTK1 or GSTM2 or GSTA1 or GSTA2
   Evidence: PMID 9380738, 12119004, 12119004, 12119004, 9380738, 12119004, 9380738, 9380738
   MetaNetX MNXR103550

50. MAR02097, EC 2.5.1.18
   17beta-estradiol-3,4-quinone + GSH <=> 4-hydroxy-17beta-estradiol-2-S-glutathione  (endoplasmic reticulum)
   Genes: MGST1 or GSTO2 or GSTP1 or MGST2 or GSTT2 or GSTZ1 or GSTT2B or GSTM1 or GSTM5 or GSTM3 or MGST3 or GSTO1 or HPGDS or GSTM4 or GSTA4 or GSTA3 or GSTA5 or GSTK1 or GSTM2 or GSTA1 or GSTA2
   Evidence: PMID 12119004, 9380738, 9380738, 12119004, 9380738, 12119004, 9380738, 12119004
   MetaNetX MNXR103549

51. MAR02108, EC 2.5.1.18
   17beta-estradiol-2,3-quinone + GSH <=> 2-hydroxy-17beta-estradiol-4-S-glutathione  (endoplasmic reticulum)
   Genes: MGST1 or GSTO2 or GSTP1 or MGST2 or GSTT2 or GSTZ1 or GSTT2B or GSTM1 or GSTM5 or GSTM3 or MGST3 or GSTO1 or HPGDS or GSTM4 or GSTA4 or GSTA3 or GSTA5 or GSTK1 or GSTM2 or GSTA1 or GSTA2
   Evidence: PMID 9705753
   MetaNetX MNXR103529

52. MAR02112, EC 2.5.1.18
   17beta-estradiol-2,3-quinone + GSH <=> 2-hydroxy-17beta-estradiol-1-S-glutathione  (endoplasmic reticulum)
   Genes: MGST1 or GSTO2 or GSTP1 or MGST2 or GSTT2 or GSTZ1 or GSTT2B or GSTM1 or GSTM5 or GSTM3 or MGST3 or GSTO1 or HPGDS or GSTM4 or GSTA4 or GSTA3 or GSTA5 or GSTK1 or GSTM2 or GSTA1 or GSTA2
   Evidence: PMID 9380738
   MetaNetX MNXR103650

53. MAR02071, EC 2.5.1.18
   2-hydroxyestrone-1-S-glutathione <=> estrone-2,3-quinone + GSH  (peroxisome)
   Genes: MGST1 or GSTO2 or GSTP1 or MGST2 or GSTT2 or GSTZ1 or GSTT2B or GSTM1 or GSTM5 or GSTM3 or MGST3 or GSTO1 or HPGDS or GSTM4 or GSTA4 or GSTA3 or GSTA5 or GSTK1 or GSTM2 or GSTA1 or GSTA2
   Evidence: PMID 9380738, 12119004, 12119004, 12119004, 12119004, 9380738, 9380738, 9380738
   MetaNetX MNXR103548

54. MAR02075, EC 2.5.1.18
   2-hydroxyestrone-4-S-glutathione <=> estrone-2,3-quinone + GSH  (peroxisome)
   Genes: MGST1 or GSTO2 or GSTP1 or MGST2 or GSTT2 or GSTZ1 or GSTT2B or GSTM1 or GSTM5 or GSTM3 or MGST3 or GSTO1 or HPGDS or GSTM4 or GSTA4 or GSTA3 or GSTA5 or GSTK1 or GSTM2 or GSTA1 or GSTA2
   Evidence: PMID 9380738
   MetaNetX MNXR103651

55. MAR02086, EC 2.5.1.18
   4-hydroxyestrone-2-S-glutathione <=> estrone-3,4-quinone + GSH  (peroxisome)
   Genes: MGST1 or GSTO2 or GSTP1 or MGST2 or GSTT2 or GSTZ1 or GSTT2B or GSTM1 or GSTM5 or GSTM3 or MGST3 or GSTO1 or HPGDS or GSTM4 or GSTA4 or GSTA3 or GSTA5 or GSTK1 or GSTM2 or GSTA1 or GSTA2
   Evidence: PMID 9380738, 12119004, 12119004, 12119004, 9380738, 12119004, 9380738, 9380738
   MetaNetX MNXR103550

56. MAR02098, EC 2.5.1.18
   17beta-estradiol-3,4-quinone + GSH <=> 4-hydroxy-17beta-estradiol-2-S-glutathione  (peroxisome)
   Genes: MGST1 or GSTO2 or GSTP1 or MGST2 or GSTT2 or GSTZ1 or GSTT2B or GSTM1 or GSTM5 or GSTM3 or MGST3 or GSTO1 or HPGDS or GSTM4 or GSTA4 or GSTA3 or GSTA5 or GSTK1 or GSTM2 or GSTA1 or GSTA2
   Evidence: PMID 12119004, 9380738, 9380738, 12119004, 9380738, 12119004, 9380738, 12119004
   MetaNetX MNXR103549

57. MAR02109, EC 2.5.1.18
   17beta-estradiol-2,3-quinone + GSH <=> 2-hydroxy-17beta-estradiol-4-S-glutathione  (peroxisome)
   Genes: MGST1 or GSTO2 or GSTP1 or MGST2 or GSTT2 or GSTZ1 or GSTT2B or GSTM1 or GSTM5 or GSTM3 or MGST3 or GSTO1 or HPGDS or GSTM4 or GSTA4 or GSTA3 or GSTA5 or GSTK1 or GSTM2 or GSTA1 or GSTA2
   Evidence: PMID 9705753
   MetaNetX MNXR103529

58. MAR02113, EC 2.5.1.18
   17beta-estradiol-2,3-quinone + GSH <=> 2-hydroxy-17beta-estradiol-1-S-glutathione  (peroxisome)
   Genes: MGST1 or GSTO2 or GSTP1 or MGST2 or GSTT2 or GSTZ1 or GSTT2B or GSTM1 or GSTM5 or GSTM3 or MGST3 or GSTO1 or HPGDS or GSTM4 or GSTA4 or GSTA3 or GSTA5 or GSTK1 or GSTM2 or GSTA1 or GSTA2
   Evidence: PMID 9380738
   MetaNetX MNXR103650

59. MAR02089, EC 1.11.1.7, 1.11.1.8, 1.11.2.2
   17beta-estradiol-3,4-semiquinone + 2 H2O <=> 4-hydroxy-17beta-estradiol + H2O2  (lysosome)
   Genes: MPO or TPO or PRDX6 or EPX or LPO

60. MAR02091
   17beta-estradiol-3,4-semiquinone + O2 => 17beta-estradiol-3,4-quinone + O2-  (cytosol)
   Evidence: PMID 9380738, 9380738, 9380738
   MetaNetX MNXR103535

61. MAR02100, EC 1.11.1.7, 1.11.1.8, 1.11.2.2
   17beta-estradiol-2,3-semiquinone + 2 H2O <=> 2-hydroxyestradiol-17beta + H+ + H2O2  (lysosome)
   Genes: MPO or TPO or PRDX6 or EPX or LPO

62. MAR02102
   17beta-estradiol-2,3-semiquinone + O2 => 17beta-estradiol-2,3-quinone + H+ + O2-  (cytosol)
   Evidence: PMID 9380738, 9380738, 9380738
   MetaNetX MNXR103534

Genes: CYP3A43, CYP2D6, CYP3A5, CYP2C18, CYP2E1, CYP2J2, CYP19A1, CYP1B1, CYP2C9, CYP2C8, CYP1A1, CYP1A2, CYP4B1, CYP2U1, CYP3A4, CYP3A7, CYP2C19, CYP2S1, CYP4F11, CYP4Z1, CYP4F12, CYP4X1, CYP4F8, CYP2B6, CYP2F1, CYP2A13, CYP2A7, CYP2A6, CYP3A7-CYP3A51P, HSD17B6, HSD17B2, HSD17B1, HSD17B7, HSD17B12, HSD17B11, HSD17B8, SULT1E1, SULT1A1, SULT1A3, ARSD, STS, ARSL, COMT, LRRC51, TOMT, MPO, TPO, PRDX6, EPX, LPO, MGST1, GSTO2, GSTP1, MGST2, GSTT2, GSTZ1, GSTT2B, GSTM1, GSTM5, GSTM3, MGST3, GSTO1, HPGDS, GSTM4, GSTA4, GSTA3, GSTA5, GSTK1, GSTM2, GSTA1, GSTA2

Subsystem: Estrogen metabolism